Organism: Bos taurus
Category: Metabolite Pathway / Metabolic
Propagated by homology from SMP0021290

Reactions among these elements:
1. Dihydroxyacetone phosphate + NADH => Glycerol 3-phosphate + NAD; enzyme: Glycerol-3-phosphate dehydrogenase [NAD(+)], cytoplasmic (GPD1)
2. Palmitoleyl-CoA + Glycerol 3-phosphate => Coenzyme A + LysoPA(16:1(9Z)/0:0); enzyme: Glycerol-3-phosphate acyltransferase (GNPAT), glycerol-3-phosphate acyltransferase
3. LysoPA(16:1(9Z)/0:0) + Tetracosanoyl-CoA   => Coenzyme A + PA(16:1(9Z)/24:0); enzyme: 1-Acyl-sn-glycerol-3-phosphate acyltransferase (AGPAT1)
4. PA(16:1(9Z)/24:0) + Water => DG(16:1(9Z)/24:0/0:0) + Phosphate; enzyme: Phosphatidate phosphatase
5. DG(16:1(9Z)/24:0/0:0) + Arachidonyl-CoA => TG(16:1(9Z)/24:0/20:4(5Z,8Z,11Z,14Z)) + Coenzyme A; enzyme: Diacylglycerol O-acyltransferase

Proteins:
Glycerol-3-phosphate dehydrogenase [NAD(+)], cytoplasmic (GPD1, Q5EA88)

Metabolites:
Arachidonyl-CoA; Coenzyme A; DG(16:1(9Z)/24:0/0:0); Dihydroxyacetone phosphate; Glycerol 3-phosphate; Hydrogen Ion; LysoPA(16:1(9Z)/0:0); NAD; NADH; PA(16:1(9Z)/24:0); Palmitoleyl-CoA; Phosphate; Tetracosanoyl-CoA  ; TG(16:1(9Z)/24:0/20:4(5Z,8Z,11Z,14Z)); Water

Description:
A triglyceride (TG, triacylglycerol, TAG, or triacylglyceride) is an ester derived from glycerol and three fatty acids. Triglycerides are the main constituents of body fat in humans and other animals, as well as vegetable fat. They are also present in the blood to enable the bidirectional transference of adipose fat and blood glucose from the liver, and are a major component of human skin oils. (Wikipedia) De novo biosynthesis of triglycerides is also known as the phosphatidic acid pathway, and it is mainly associated with the liver and adipose tissue. All membrane-localized enzymes are coloured dark green in the image. First, dihydroxyacetone phosphate (or glycerone phosphate) from glycolysis is used by the cytosolic enzyme glycerol-3-phosphate dehydrogenase [NAD(+)] to synthesize sn-glycerol 3-phosphate. Second, the mitochondrial outer membrane enzyme glycerol-3-phosphate acyltransferase esterifies an acyl-group to the sn-1 position of sn-glycerol 3-phosphate to form 1-acyl-sn-glycerol 3-phosphate (lysophosphatidic acid or LPA). The next three steps are localized to the endoplasmic reticulum membrane. The enzyme 1-acyl-sn-glycerol-3-phosphate acyltransferase converts LPA into phosphatidic acid (1,2-diacyl-sn-glycerol 3-phosphate) by esterifying an acyl-group to the sn-2 position of the glycerol backbone. Next, magnesium-dependent phosphatidate phosphatase catalyzes the conversion of phosphatidic acid into diacylglycerol. Last, the enzyme diacylglycerol O-acyltransferase synthesizes triacylglycerol from diacylglycerol and a fatty acyl-CoA.

References:
PMID 16305752, PMID 16276094, PMID 11860120, PMID 19393038, PMID 11827942, PMID 12077321

Pathway: De Novo Triacylglycerol Biosynthesis TG(16:1(9Z)/24:0/20:4(5Z,8Z,11Z,14Z)) (SMP0154497, PW156166)